Pyrimidine catabolism in an organism or community that the file does not name
Subsystem of SRR9220176.asm1 (Gibbons-Lab/2021_microbiome_course_data), a genome-scale metabolic model of an organism or community that the file does not name. It holds 6 reactions and 5 genes.
The model file names no subsystems; reactions are grouped by the subsystem or pathway that their identifiers have in BiGG, VMH, KEGG or MetaCyc, so a group may be only a fragment of its pathway.

- 5,6-dihydrouracil + H2O => N-Carbamoyl-beta-alanine + H+ in the cytosol. Dihydropyrimidinase (5,6-dihydrouracil) (EC 3.5.2.2), encoded by k141_224_106.
- N-Carbamoyl-beta-alanine + H2O + 2 H+ => Beta-Alanine + CO2 + Ammonium in the cytosol. B-ureidopropionase (EC 3.5.1.6), encoded by k141_142_16 or k141_68_42.
- 5,6-Dihydrothymine + H2O => 3-Ureidoisobutyrate + H+ in the cytosol. Dihydropyrimidinase (dihydrothymine) (EC 3.5.2.2), encoded by k141_224_106.
- 3-Ureidoisobutyrate + H2O + 2 H+ => D-3-Amino-isobutanoate + CO2 + Ammonium in the cytosol. Beta-ureidopropionase (D-3-amino-isobutanoate forming), encoded by k141_142_16 or k141_68_42.
- 5,6-dihydrouracil + NADP+ <=> H+ + NADPH + Uracil in the cytosol. Dihydrouracil dehydrogenase (NADP) (EC 1.3.1.2), encoded by k141_11_19 or (k141_11_19 and k141_175_18).
- 5,6-Dihydrothymine + NADP+ <=> H+ + NADPH + Thymine in the cytosol. Dihydrothymin dehydrogenase (NADP) (EC 1.3.1.2), encoded by k141_11_19 and k141_175_18.